# Cardiolipin Biosynthesis CL(16:0/18:2(9Z,11Z)/i-24:0/a-25:0) (SMP0206491)

Organism: Homo sapiens
Category: Metabolite Pathway / Metabolic

## Description
Cardiolipin (CL) is an important component of the inner mitochondrial membrane where it constitutes about 20% of the total lipid composition. It is essential for the optimal function of numerous enzymes that are involved in mitochondrial energy metabolism (Wikipedia). Cardiolipin biosynthesis occurs mainly in the mitochondria, but there also exists an alternative synthesis route for CDP-diacylglycerol that takes place in the endoplasmic reticulum. This second route may supplement this pathway. All membrane-localized enzymes are coloured dark green in the image. First, dihydroxyacetone phosphate (or glycerone phosphate) from glycolysis is used by the cytosolic enzyme glycerol-3-phosphate dehydrogenase [NAD(+)] to synthesize sn-glycerol 3-phosphate. Second, the mitochondrial outer membrane enzyme glycerol-3-phosphate acyltransferase esterifies an acyl-group to the sn-1 position of sn-glycerol 3-phosphate to form 1-acyl-sn-glycerol 3-phosphate (lysophosphatidic acid or LPA). Third, the enzyme 1-acyl-sn-glycerol-3-phosphate acyltransferase converts LPA into phosphatidic acid (PA or 1,2-diacyl-sn-glycerol 3-phosphate) by esterifying an acyl-group to the sn-2 position of the glycerol backbone. PA is then transferred to the inner mitochondrial membrane to continue cardiolipin synthesis. Fourth, magnesium-dependent phosphatidate cytidylyltransferase catalyzes the conversion of PA into CDP-diacylglycerol. Fifth, CDP-diacylglycerol--glycerol-3-phosphate 3-phosphatidyltransferase synthesizes phosphatidylglycerophosphate (PGP). Sixth, phosphatidylglycerophosphatase and protein-tyrosine phosphatase dephosphorylates PGP to form phosphatidylglycerol (PG). Last, cardiolipin synthase catalyzes the synthesis of cardiolipin by transferring a phosphatidyl group from a second CDP-diacylglycerol to PG. It requires a divalent metal cation cofactor.

## Reactions among these elements
1. Dihydroxyacetone phosphate + NADH => Glycerol 3-phosphate + NAD; enzyme: Glycerol-3-phosphate dehydrogenase [NAD(+)], cytoplasmic (GPD1)

## Proteins
Glycerol-3-phosphate dehydrogenase [NAD(+)], cytoplasmic (GPD1, P21695); 1-Acyl-sn-glycerol-3-phosphate acyltransferase epsilon (AGPAT5, Q9NUQ2); Phosphatidate cytidylyltransferase 2 (CDS2, O95674); CDP-diacylglycerol--glycerol-3-phosphate 3-phosphatidyltransferase, mitochondrial (PGS1, Q32NB8); Phosphatidylglycerophosphatase and protein-tyrosine phosphatase 1 (PTPMT1, Q8WUK0); Cardiolipin synthase (CRLS1, Q9UJA2); Glycerol-3-phosphate acyltransferase

## Genes in the diagram
GPAM

## Metabolites
(9Z,11Z)-Octadecadienoyl-CoA; CDP-DG(i-24:0/a-25:0); Coenzyme A; Cytidine monophosphate; Cytidine triphosphate; Dihydroxyacetone phosphate; Glycerol 3-phosphate; Hydrogen Ion; LysoPA(16:0/0:0); NAD; NADH; PG(16:0/16:0); Phosphate; Pyrophosphate; Water

## References
PMID 16678169, PMID 21173190, PMID 22409430, PMID 16460752, PMID 24549054, PMID 7772607, PMID 14702039, PMID 17974005